Vitamin B6 metabolism in Streptococcus pyogenes
Subsystem of 1314.999 (emmamglass/PATHGENN), a genome-scale metabolic model of Streptococcus pyogenes. It holds 5 reactions and 3 genes.
The model file names no subsystems; reactions are grouped by the subsystem or pathway that their identifiers have in BiGG, VMH, KEGG or MetaCyc, so a group may be only a fragment of its pathway.
Gene identifiers with a prefix, such as spg:SpyM3_0849, appear to be sequence matches in KEGG and can belong to other species.

- Pyridoxal + ATP ⇌ Pyridoxal phosphate + ADP + H+ in the cytosol. Rxnbwi-11.D (EC 2.7.1.35), encoded by spg:SpyM3_0849 or spm:spyM18_1965.
- Pyridoxol + ATP ⇌ Pyridoxine phosphate + ADP + H+ in the cytosol. 2.7.1.35 (Plastidal) (EC 2.7.1.-), encoded by spg:SpyM3_0849 or spm:spyM18_1965.
- PM + ATP ⇌ Pyridoxamine phosphate + ADP + H+ in the cytosol. 2.7.1.35 (Plastidal), encoded by spg:SpyM3_0849 or spm:spyM18_1965.
- 4-(Phosphonooxy)-threonine + NAD ⇌ 2-Amino-3-oxo-4-phosphonooxybutyrate + NADH + H+ in the cytosol. NAD-dependent threonine 4-phosphate dehydrogenase (EC 1.1.1.262), encoded by rhj:HZY79_12550.
- H+ + 2-Amino-3-oxo-4-phosphonooxybutyrate → 3-Amino-2-oxopropyl phosphate + CO2 in the cytosol. rxn05116, encoded by rhj:HZY79_12550.